One subsystem of Lactobacillus rhamnosus strain 784_LRHA (Tjmoutinho/Lactobacillus), a genome-scale metabolic model of Lacticaseibacillus rhamnosus: 3 reactions and 3 genes.
The model file names no subsystems; reactions are grouped by the subsystem or pathway that their identifiers have in BiGG, VMH, KEGG or MetaCyc, so a group may be only a fragment of its pathway.

1. trans-3-Chloro-2-propene-1-ol:NAD+ oxidoreductase, EC 1.1.1.1
   NAD + trans-3-Chloro-2-propene-1-ol ⇌ NADH + H+ + 3-Chloroallyl aldehyde  (cytosol)
   Genes: 47715__SBML_DOTpSBML_DOT__peg_._1556 or 47715__SBML_DOTpSBML_DOT__peg_._655

2. cis-3-Chloro-2-propene-1-ol:NAD+ oxidoreductase, EC 1.1.1.1
   NAD + cis-3-Chloro-2-propene-1-ol ⇌ NADH + H+ + cis-3-Chloroallyl aldehyde  (cytosol)
   Genes: 47715__SBML_DOTpSBML_DOT__peg_._1556 or 47715__SBML_DOTpSBML_DOT__peg_._655

3. dichloromethane chloride-lyase (adding H2O; chloride-hydrolysing; formaldehyde-forming), EC 4.5.1.3
   H2O + Dichloromethane ⇌ Formaldehyde + 2 H+ + 2 Cl-  (cytosol)
   Genes: 47715__SBML_DOTpSBML_DOT__peg_._1266

Genes: 47715__SBML_DOTpSBML_DOT__peg_._1556, 47715__SBML_DOTpSBML_DOT__peg_._655, 47715__SBML_DOTpSBML_DOT__peg_._1266

Subsystem: Chloroalkane and chloroalkene degradation